blankName (SysBioChalmers/Yarrowia_Multifactor): Fatty acid metabolism
Organism: Yarrowia lipolytica CLIB122
44 reactions and 15 genes.

reaction | equation | compartment | EC | gene rule | PMID
peroxisomal acyl-CoA thioesterase (6:0) | hexanoyl-CoA [peroxisome] + H2O [peroxisome] + 2.3453 prot_Q6C1N6 [cytoplasm] → H+_p+1 [peroxisome] + hexanoate [peroxisome] + CoA [peroxisome] | several | - | YALI0F14729g | -
3-hydroxyacyl-CoA dehydrogenase (3-oxodecanoyl-CoA) (reversible) | H+_p+1 [peroxisome] + NADH [peroxisome] + 3-oxodecanoyl-CoA [peroxisome] + 1.47654 prot_F2Z6I5 [cytoplasm] → NAD [peroxisome] + (R)-3-hydroxydecanoyl-CoA [peroxisome] | several | - | YALI0E15378g | -
3-hydroxyacyl-CoA dehydrogenase (3-oxodecanoyl-CoA) | NAD [peroxisome] + (R)-3-hydroxydecanoyl-CoA [peroxisome] + 2.18857 prot_F2Z6I5 [cytoplasm] → H+_p+1 [peroxisome] + NADH [peroxisome] + 3-oxodecanoyl-CoA [peroxisome] | several | - | YALI0E15378g | -
3-hydroxyacyl-CoA dehydrogenase (3-oxododecanoyl-CoA) (reversible) | H+_p+1 [peroxisome] + NADH [peroxisome] + 3-oxolauroyl-CoA [peroxisome] + 1.54029 prot_F2Z6I5 [cytoplasm] → NAD [peroxisome] + (R)-3-hydroxylauroyl-CoA [peroxisome] | several | - | YALI0E15378g | -
3-hydroxyacyl-CoA dehydrogenase (3-oxododecanoyl-CoA) | NAD [peroxisome] + (R)-3-hydroxylauroyl-CoA [peroxisome] + 2.24778 prot_F2Z6I5 [cytoplasm] → H+_p+1 [peroxisome] + NADH [peroxisome] + 3-oxolauroyl-CoA [peroxisome] | several | - | YALI0E15378g | -
3-hydroxyacyl-CoA dehydrogenase (3-oxohexadecanoyl-CoA) (reversible) | H+_p+1 [peroxisome] + NADH [peroxisome] + 3-oxopalmitoyl-CoA [peroxisome] + 1.65666 prot_F2Z6I5 [cytoplasm] → NAD [peroxisome] + (R)-3-hydroxypalmitoyl-CoA [peroxisome] | several | - | YALI0E15378g | -
3-hydroxyacyl-CoA dehydrogenase (3-oxohexadecanoyl-CoA) | NAD [peroxisome] + (R)-3-hydroxypalmitoyl-CoA [peroxisome] + 2.35384 prot_F2Z6I5 [cytoplasm] → H+_p+1 [peroxisome] + NADH [peroxisome] + 3-oxopalmitoyl-CoA [peroxisome] | several | - | YALI0E15378g | -
3-hydroxyacyl-CoA dehydrogenase (3-oxooctadecanoyl-CoA) (reversible) | H+_p+1 [peroxisome] + NADH [peroxisome] + 3-oxooctadecanoyl-CoA [peroxisome] + 1.70985 prot_F2Z6I5 [cytoplasm] → NAD [peroxisome] + (R)-3-hydroxyoctadecanoyl-CoA [peroxisome] | several | - | YALI0E15378g | -
3-hydroxyacyl-CoA dehydrogenase (3-oxooctadecanoyl-CoA) | NAD [peroxisome] + (R)-3-hydroxyoctadecanoyl-CoA [peroxisome] + 0.375386 prot_F2Z6I5 [cytoplasm] → H+_p+1 [peroxisome] + NADH [peroxisome] + 3-oxooctadecanoyl-CoA [peroxisome] | several | - | YALI0E15378g | -
3-hydroxyacyl-CoA dehydrogenase (3-oxotetradecanoyl-CoA) (reversible) | 3-oxotetradecanoyl-CoA [peroxisome] + H+_p+1 [peroxisome] + NADH [peroxisome] + 1.60023 prot_F2Z6I5 [cytoplasm] → (R)-3-hydroxytetradecanoyl-CoA [peroxisome] + NAD [peroxisome] | several | - | YALI0E15378g | -
3-hydroxyacyl-CoA dehydrogenase (3-oxotetradecanoyl-CoA) | (R)-3-hydroxytetradecanoyl-CoA [peroxisome] + NAD [peroxisome] + 0.375386 prot_F2Z6I5 [cytoplasm] → 3-oxotetradecanoyl-CoA [peroxisome] + H+_p+1 [peroxisome] + NADH [peroxisome] | several | - | YALI0E15378g | -
acetyl-CoA C-acyltransferase (lauroyl-CoA) | 3-oxotetradecanoyl-CoA [peroxisome] + CoA [peroxisome] + 1.86259 prot_Q05493 [cytoplasm] → acetyl-CoA [peroxisome] + lauroyl-CoA [peroxisome] | several | - | YALI0E18568g | -
carnitine O-acetyltransferase | acetyl-CoA [peroxisome] + (R)-carnitine [peroxisome] + 0.19459 prot_Q6CF46 [cytoplasm] → CoA [peroxisome] + O-acetylcarnitine [peroxisome] | several | - | YALI0B10340g | -
carnitine O-acetyltransferase (reversible) | CoA [peroxisome] + O-acetylcarnitine [peroxisome] + 1.15825 prot_Q6CF46 [cytoplasm] → acetyl-CoA [peroxisome] + (R)-carnitine [peroxisome] | several | - | YALI0B10340g | -
peroxisomal acyl-CoA thioesterase | lauroyl-CoA [peroxisome] + H2O [peroxisome] + 3.14898 prot_Q6C1N6 [cytoplasm] → H+_p+1 [peroxisome] + CoA [peroxisome] + laurate [peroxisome] | several | - | YALI0F14729g | -
acetyl-CoA C-acyltransferase (myristoyl-CoA) | CoA [peroxisome] + 3-oxopalmitoyl-CoA [peroxisome] + 1.86259 prot_Q05493 [cytoplasm] → acetyl-CoA [peroxisome] + myristoyl-CoA [peroxisome] | several | - | YALI0E18568g | -
peroxisomal acyl-CoA thioesterase | myristoyl-CoA [peroxisome] + H2O [peroxisome] + 3.42229 prot_Q6C1N6 [cytoplasm] → H+_p+1 [peroxisome] + CoA [peroxisome] + myristate [peroxisome] | several | - | YALI0F14729g | -
acetyl-CoA C-acyltransferase (decanoyl-CoA) | CoA [peroxisome] + 3-oxolauroyl-CoA [peroxisome] + 1.86259 prot_Q05493 [cytoplasm] → acetyl-CoA [peroxisome] + decanoyl-CoA [peroxisome] | several | - | YALI0E18568g | -
peroxisomal acyl-CoA thioesterase | decanoyl-CoA [peroxisome] + H2O [peroxisome] + 2.88431 prot_Q6C1N6 [cytoplasm] → H+_p+1 [peroxisome] + CoA [peroxisome] + decanoate [peroxisome] | several | - | YALI0F14729g | -
acetyl-CoA C-acyltransferase (octanoyl-CoA) | CoA [peroxisome] + 3-oxodecanoyl-CoA [peroxisome] + 1.86259 prot_Q05493 [cytoplasm] → acetyl-CoA [peroxisome] + octanoyl-CoA [peroxisome] | several | - | YALI0E18568g | -
peroxisomal acyl-CoA thioesterase | octanoyl-CoA [peroxisome] + H2O [peroxisome] + 2.61601 prot_Q6C1N6 [cytoplasm] → H+_p+1 [peroxisome] + CoA [peroxisome] + octanoate [peroxisome] | several | - | YALI0F14729g | -
peroxisomal acyl-CoA thioesterase (16:1) | palmitoleoyl-CoA [peroxisome] + H2O [peroxisome] + 2.20784 prot_Q6C1N6 [cytoplasm] → H+_p+1 [peroxisome] + palmitoleate [peroxisome] + CoA [peroxisome] | several | - | YALI0F14729g | -
peroxisomal acyl-CoA thioesterase (18:1) | oleoyl-CoA [peroxisome] + H2O [peroxisome] + 2.22484 prot_Q6C1N6 [cytoplasm] → H+_p+1 [peroxisome] + oleate [peroxisome] + CoA [peroxisome] | several | - | YALI0F14729g | -
2-enoyl-CoA hydratase (3-hydroxydecanoyl-CoA) | trans-dec-2-enoyl-CoA [peroxisome] + H2O [peroxisome] + 2.0067 prot_F2Z6I5 [cytoplasm] → (R)-3-hydroxydecanoyl-CoA [peroxisome] | several | - | YALI0E15378g | -
2-enoyl-CoA hydratase (3-hydroxydodecanoyl-CoA) | trans-dodec-2-enoyl-CoA [peroxisome] + H2O [peroxisome] + 2.0716 prot_F2Z6I5 [cytoplasm] → (R)-3-hydroxylauroyl-CoA [peroxisome] | several | - | YALI0E15378g | -
2-enoyl-CoA hydratase (3-hydroxytetradecanoyl-CoA) | trans-tetradec-2-enoyl-CoA [peroxisome] + H2O [peroxisome] + 2.13197 prot_F2Z6I5 [cytoplasm] → (R)-3-hydroxytetradecanoyl-CoA [peroxisome] | several | - | YALI0E15378g | -
2-enoyl-CoA hydratase (3-hydroxyhexadecanoyl-CoA) | hexadec-2-enoyl-CoA [peroxisome] + H2O [peroxisome] + 2.18822 prot_F2Z6I5 [cytoplasm] → (R)-3-hydroxypalmitoyl-CoA [peroxisome] | several | - | YALI0E15378g | -
2-enoyl-CoA hydratase (3-hydroxyoctadecanoyl-CoA) | trans-octadec-2-enoyl-CoA [peroxisome] + H2O [peroxisome] + 2.24077 prot_F2Z6I5 [cytoplasm] → (R)-3-hydroxyoctadecanoyl-CoA [peroxisome] | several | - | YALI0E15378g | -
2-enoyl-CoA hydratase (3-hydroxyhexacosanoyl-CoA) | trans-hexacos-2-enoyl-CoA [peroxisome] + H2O [peroxisome] + 2.4202 prot_F2Z6I5 [cytoplasm] → (R)-3-hydroxyhexacosanoyl-CoA [peroxisome] | several | - | YALI0E15378g | -
fatty acid oxidation (C18:2) | 8 NAD [peroxisome] + 8 CoA [peroxisome] + 6 oxygen [peroxisome] + 8 H2O [peroxisome] + octadec-9-ynoyl-CoA [peroxisome] + 1.61031 prot_F2Z630 [cytoplasm] → 8 H+_p+1 [peroxisome] + 8 NADH [peroxisome] + 9 acetyl-CoA [peroxisome] + 6 hydrogen peroxide [peroxisome] | several | - | YALI0C23859g | -
fatty acid oxidation (C18:2) | 8 NAD [peroxisome] + 8 CoA [peroxisome] + 6 oxygen [peroxisome] + 8 H2O [peroxisome] + octadec-9-ynoyl-CoA [peroxisome] + 0.60994 prot_O74936 [cytoplasm] → 8 H+_p+1 [peroxisome] + 8 NADH [peroxisome] + 9 acetyl-CoA [peroxisome] + 6 hydrogen peroxide [peroxisome] | several | - | YALI0D24750g | -
fatty acid oxidation (C18:2) | 8 NAD [peroxisome] + 8 CoA [peroxisome] + 6 oxygen [peroxisome] + 8 H2O [peroxisome] + octadec-9-ynoyl-CoA [peroxisome] + 0.387204 prot_Q6C6T0 [cytoplasm] → 8 H+_p+1 [peroxisome] + 8 NADH [peroxisome] + 9 acetyl-CoA [peroxisome] + 6 hydrogen peroxide [peroxisome] | several | - | YALI0E06567g | -
fatty acid oxidation (C18:2) | 8 NAD [peroxisome] + 8 CoA [peroxisome] + 6 oxygen [peroxisome] + 8 H2O [peroxisome] + octadec-9-ynoyl-CoA [peroxisome] + 3.7419 prot_F2Z627 [cytoplasm] → 8 H+_p+1 [peroxisome] + 8 NADH [peroxisome] + 9 acetyl-CoA [peroxisome] + 6 hydrogen peroxide [peroxisome] | several | - | YALI0E27654g | -
fatty acid oxidation (C18:2) | 8 NAD [peroxisome] + 8 CoA [peroxisome] + 6 oxygen [peroxisome] + 8 H2O [peroxisome] + octadec-9-ynoyl-CoA [peroxisome] + 4.08993 prot_O74934 [cytoplasm] → 8 H+_p+1 [peroxisome] + 8 NADH [peroxisome] + 9 acetyl-CoA [peroxisome] + 6 hydrogen peroxide [peroxisome] | several | - | YALI0E32835g | -
fatty acid oxidation (C18:2) | 8 NAD [peroxisome] + 8 CoA [peroxisome] + 6 oxygen [peroxisome] + 8 H2O [peroxisome] + octadec-9-ynoyl-CoA [peroxisome] + 1.39789 prot_F2Z6I5 [cytoplasm] + 1.13054 prot_O74935 [cytoplasm] + 0.61862 prot_Q05493 [cytoplasm] + 0.459378 prot_Q6C0S5 [cytoplasm] → 8 H+_p+1 [peroxisome] + 8 NADH [peroxisome] + 9 acetyl-CoA [peroxisome] + 6 hydrogen peroxide [peroxisome] | several | - | YALI0F10857g and YALI0E18568g and YALI0E15378g and YALI0F22121g | -
peroxisomal acyl-CoA thioesterase | palmitoyl-CoA [peroxisome] + H2O [peroxisome] + 3.81863 prot_Q6C1N6 [cytoplasm] → H+_p+1 [peroxisome] + CoA [peroxisome] + palmitate [peroxisome] | several | - | YALI0F14729g | -
peroxisomal acyl-CoA thioesterase | stearoyl-CoA [peroxisome] + H2O [peroxisome] + 4.23767 prot_Q6C1N6 [cytoplasm] → H+_p+1 [peroxisome] + CoA [peroxisome] + stearate [peroxisome] | several | - | YALI0F14729g | -
peroxisomal acyl-CoA thioesterase (18:2) | linoleoyl-CoA [peroxisome] + H2O [peroxisome] + 21.5441 prot_Q6C5Q8 [cytoplasm] → H+_p+1 [peroxisome] + linoleate [peroxisome] + CoA [peroxisome] | several | - | YALI0E16016g | -
peroxisomal acyl-CoA thioesterase (4:0) | butanoyl-CoA [peroxisome] + H2O [peroxisome] + 2.01999 prot_Q6C1N6 [cytoplasm] → H+_p+1 [peroxisome] + butyrate [peroxisome] + CoA [peroxisome] | several | - | YALI0F14729g | -
fatty-acid--CoA ligase (butyrate) | butyrate [peroxisome] + CoA [peroxisome] + ATP [peroxisome] + 0.0716282 prot_F2Z5Z7 [cytoplasm] + 0.0706356 prot_Q6C8J2 [cytoplasm] → butanoyl-CoA [peroxisome] + AMP [peroxisome] + diphosphate [peroxisome] | several | - | YALI0D19184g and YALI0B09361g | -
carnitine O-acetyltransferase | (R)-carnitine + acetyl-CoA + 0.239239 prot_Q6C0W4 → O-acetylcarnitine + CoA | cytoplasm | - | YALI0F21197g | -
carnitine O-acetyltransferase (reversible) | O-acetylcarnitine + CoA + 0.788906 prot_Q6C0W4 → (R)-carnitine + acetyl-CoA | cytoplasm | - | YALI0F21197g | -
carnitine O-acetyltransferase | O-acetylcarnitine [mitochondrion] + CoA [mitochondrion] + 1.15825 prot_Q6CF46 [cytoplasm] → (R)-carnitine [mitochondrion] + acetyl-CoA [mitochondrion] | several | - | YALI0B10340g | -
carnitine O-acetyltransferase (reversible) | (R)-carnitine [mitochondrion] + acetyl-CoA [mitochondrion] + 0.19459 prot_Q6CF46 [cytoplasm] → O-acetylcarnitine [mitochondrion] + CoA [mitochondrion] | several | - | YALI0B10340g | -